One subsystem of GCF_964241105.1 (pascalaldo/bigg_models_data), a genome-scale metabolic model of an organism or community that the file does not name: 3 reactions and 2 genes.
The model file names no subsystems; reactions are grouped by the subsystem or pathway that their identifiers have in BiGG, VMH, KEGG or MetaCyc, so a group may be only a fragment of its pathway.

- L-Serine -> 2-aminoprop-2-enoate + H2O + H+ in the cytosol. SERDA, encoded by CLOINNGCF_964241105_02360.
- 2-aminoprop-2-enoate + H2O + H+ -> Ammonium + Pyruvate in the cytosol. APDH, no gene assigned.
- L-Serine <-> D-Serine in the cytosol. Serine racemase (EC 5.1.1.10, 5.1.1.18), encoded by CLOINNGCF_964241105_14925.

Genes: CLOINNGCF_964241105_02360, CLOINNGCF_964241105_14925

Subsystem: Glycine, serine and threonine metabolism